One subsystem of PlantCoreMetabolism v1.3.0 (NAMlab/PlantEd), a genome-scale metabolic model of an organism or community that the file does not name: 57 reactions.

1. F16ALDOLASE-RXN:Fructose-bisphosphate aldolase, EC 4.1.2.13
   FRUCTOSE-16-DIPHOSPHATE <=> DIHYDROXY-ACETONE-PHOSPHATE + GAP  (cytoplasm)

2. TRIOSEPISOMERIZATION-RXN:Triosephosphate isomerase, EC 5.3.1.1
   GAP <=> DIHYDROXY-ACETONE-PHOSPHATE  (cytoplasm)

3. GAPOXNPHOSPHN-RXN:Glyceraldehyde 3-phosphate dehydrogenase (phosphorylating), EC 1.2.1.12
   GAP + NAD + Pi <=> 1.3 H+ + NADH + DPG  (cytoplasm)

4. PHOSGLYPHOS-RXN:Phosphoglycerate kinase, EC 2.7.2.3
   0.15 H+ + G3P + ATP <=> DPG + ADP  (cytoplasm)

5. 3PGAREARR-RXN:Phosphoglycerate mutase, EC 5.4.2.1
   G3P <=> 2-PG  (plastid)

6. 2PGADEHYDRAT-RXN:Phosphopyruvate hydratase, EC 4.2.1.11
   2-PG <=> H2O + PHOSPHO-ENOL-PYRUVATE  (plastid)

7. PEPDEPHOS-RXN:Pyruvate kinase, EC 2.7.1.40
   PHOSPHO-ENOL-PYRUVATE + 0.9 H+ + ADP => PYRUVATE + ATP  (plastid)

8. F16BDEPHOS-RXN:Fructose-bisphosphatase, EC 3.1.3.11
   0.3 H+ + FRUCTOSE-16-DIPHOSPHATE + H2O => FRUCTOSE-6P + Pi  (cytoplasm)

9. PGLUCISOM-RXN:Glucose-6-phosphate isomerase, EC 5.3.1.9
   GLC-6-P <=> FRUCTOSE-6P  (cytoplasm)

10. 3PGAREARR-RXN:Phosphoglycerate mutase, EC 5.4.2.1
   G3P <=> 2-PG  (cytoplasm)

11. 2PGADEHYDRAT-RXN:Phosphopyruvate hydratase, EC 4.2.1.11
   2-PG <=> H2O + PHOSPHO-ENOL-PYRUVATE  (cytoplasm)

12. PEPDEPHOS-RXN:Pyruvate kinase, EC 2.7.1.40
   0.85 H+ + PHOSPHO-ENOL-PYRUVATE + ADP => PYRUVATE + ATP  (cytoplasm)

13. PGLUCISOM-RXN:Glucose-6-phosphate isomerase, EC 5.3.1.9
   GLC-6-P <=> FRUCTOSE-6P  (plastid)

14. 6PFRUCTPHOS-RXN:NIL, EC 2.7.1.11
   FRUCTOSE-6P + ATP => 0.9 H+ + FRUCTOSE-16-DIPHOSPHATE + ADP  (plastid)

15. F16ALDOLASE-RXN:Fructose-bisphosphate aldolase, EC 4.1.2.13
   FRUCTOSE-16-DIPHOSPHATE <=> GAP + DIHYDROXY-ACETONE-PHOSPHATE  (plastid)

16. TRIOSEPISOMERIZATION-RXN:Triosephosphate isomerase, EC 5.3.1.1
   GAP <=> DIHYDROXY-ACETONE-PHOSPHATE  (plastid)

17. GAPOXNPHOSPHN-RXN:Glyceraldehyde 3-phosphate dehydrogenase (phosphorylating), EC 1.2.1.12
   GAP + Pi + NAD <=> H+ + NADH + DPG  (plastid)

18. PHOSGLYPHOS-RXN:Phosphoglycerate kinase, EC 2.7.2.3
   0.1 H+ + G3P + ATP <=> DPG + ADP  (plastid)

19. F16BDEPHOS-RXN:Fructose-bisphosphatase, EC 3.1.3.11
   FRUCTOSE-16-DIPHOSPHATE + H2O => Pi + FRUCTOSE-6P  (plastid)

20. F16ALDOLASE-RXN:Fructose-bisphosphate aldolase, EC 4.1.2.13
   FRUCTOSE-16-DIPHOSPHATE <=> DIHYDROXY-ACETONE-PHOSPHATE + GAP  (cytoplasm)

21. TRIOSEPISOMERIZATION-RXN:Triosephosphate isomerase, EC 5.3.1.1
   GAP <=> DIHYDROXY-ACETONE-PHOSPHATE  (cytoplasm)

22. GAPOXNPHOSPHN-RXN:Glyceraldehyde 3-phosphate dehydrogenase (phosphorylating), EC 1.2.1.12
   GAP + NAD + Pi <=> DPG + 1.3 H+ + NADH  (cytoplasm)

23. PHOSGLYPHOS-RXN:Phosphoglycerate kinase, EC 2.7.2.3
   0.15 H+ + G3P + ATP <=> DPG + ADP  (cytoplasm)

24. 3PGAREARR-RXN:Phosphoglycerate mutase, EC 5.4.2.1
   G3P <=> 2-PG  (plastid)

25. 2PGADEHYDRAT-RXN:Phosphopyruvate hydratase, EC 4.2.1.11
   2-PG <=> H2O + PHOSPHO-ENOL-PYRUVATE  (plastid)

26. PEPDEPHOS-RXN:Pyruvate kinase, EC 2.7.1.40
   PHOSPHO-ENOL-PYRUVATE + 0.9 H+ + ADP => PYRUVATE + ATP  (plastid)

27. F16BDEPHOS-RXN:Fructose-bisphosphatase, EC 3.1.3.11
   0.3 H+ + FRUCTOSE-16-DIPHOSPHATE + H2O => FRUCTOSE-6P + Pi  (cytoplasm)

28. PGLUCISOM-RXN:Glucose-6-phosphate isomerase, EC 5.3.1.9
   GLC-6-P <=> FRUCTOSE-6P  (cytoplasm)

29. 3PGAREARR-RXN:Phosphoglycerate mutase, EC 5.4.2.1
   G3P <=> 2-PG  (cytoplasm)

30. 2PGADEHYDRAT-RXN:Phosphopyruvate hydratase, EC 4.2.1.11
   2-PG <=> H2O + PHOSPHO-ENOL-PYRUVATE  (cytoplasm)

31. PEPDEPHOS-RXN:Pyruvate kinase, EC 2.7.1.40
   0.85 H+ + PHOSPHO-ENOL-PYRUVATE + ADP => PYRUVATE + ATP  (cytoplasm)

32. PGLUCISOM-RXN:Glucose-6-phosphate isomerase, EC 5.3.1.9
   GLC-6-P <=> FRUCTOSE-6P  (plastid)

33. 6PFRUCTPHOS-RXN:NIL, EC 2.7.1.11
   FRUCTOSE-6P + ATP => 0.9 H+ + FRUCTOSE-16-DIPHOSPHATE + ADP  (plastid)

34. F16ALDOLASE-RXN:Fructose-bisphosphate aldolase, EC 4.1.2.13
   FRUCTOSE-16-DIPHOSPHATE <=> GAP + DIHYDROXY-ACETONE-PHOSPHATE  (plastid)

35. TRIOSEPISOMERIZATION-RXN:Triosephosphate isomerase, EC 5.3.1.1
   GAP <=> DIHYDROXY-ACETONE-PHOSPHATE  (plastid)

36. GAPOXNPHOSPHN-RXN:Glyceraldehyde 3-phosphate dehydrogenase (phosphorylating), EC 1.2.1.12
   GAP + Pi + NAD <=> H+ + NADH + DPG  (plastid)

37. PHOSGLYPHOS-RXN:Phosphoglycerate kinase, EC 2.7.2.3
   0.1 H+ + G3P + ATP <=> DPG + ADP  (plastid)

38. F16BDEPHOS-RXN:Fructose-bisphosphatase, EC 3.1.3.11
   FRUCTOSE-16-DIPHOSPHATE + H2O => FRUCTOSE-6P + Pi  (plastid)

39. F16ALDOLASE-RXN:Fructose-bisphosphate aldolase, EC 4.1.2.13
   FRUCTOSE-16-DIPHOSPHATE <=> DIHYDROXY-ACETONE-PHOSPHATE + GAP  (cytoplasm)

40. TRIOSEPISOMERIZATION-RXN:Triosephosphate isomerase, EC 5.3.1.1
   GAP <=> DIHYDROXY-ACETONE-PHOSPHATE  (cytoplasm)

41. GAPOXNPHOSPHN-RXN:Glyceraldehyde 3-phosphate dehydrogenase (phosphorylating), EC 1.2.1.12
   GAP + NAD + Pi <=> DPG + 1.3 H+ + NADH  (cytoplasm)

42. PHOSGLYPHOS-RXN:Phosphoglycerate kinase, EC 2.7.2.3
   0.15 H+ + G3P + ATP <=> DPG + ADP  (cytoplasm)

43. 3PGAREARR-RXN:Phosphoglycerate mutase, EC 5.4.2.1
   G3P <=> 2-PG  (plastid)

44. 2PGADEHYDRAT-RXN:Phosphopyruvate hydratase, EC 4.2.1.11
   2-PG <=> H2O + PHOSPHO-ENOL-PYRUVATE  (plastid)

45. PEPDEPHOS-RXN:Pyruvate kinase, EC 2.7.1.40
   PHOSPHO-ENOL-PYRUVATE + 0.9 H+ + ADP => PYRUVATE + ATP  (plastid)

46. F16BDEPHOS-RXN:Fructose-bisphosphatase, EC 3.1.3.11
   0.3 H+ + FRUCTOSE-16-DIPHOSPHATE + H2O => FRUCTOSE-6P + Pi  (cytoplasm)

47. PGLUCISOM-RXN:Glucose-6-phosphate isomerase, EC 5.3.1.9
   GLC-6-P <=> FRUCTOSE-6P  (cytoplasm)

48. 3PGAREARR-RXN:Phosphoglycerate mutase, EC 5.4.2.1
   G3P <=> 2-PG  (cytoplasm)

49. 2PGADEHYDRAT-RXN:Phosphopyruvate hydratase, EC 4.2.1.11
   2-PG <=> H2O + PHOSPHO-ENOL-PYRUVATE  (cytoplasm)

50. PEPDEPHOS-RXN:Pyruvate kinase, EC 2.7.1.40
   0.85 H+ + PHOSPHO-ENOL-PYRUVATE + ADP => PYRUVATE + ATP  (cytoplasm)

51. PGLUCISOM-RXN:Glucose-6-phosphate isomerase, EC 5.3.1.9
   GLC-6-P <=> FRUCTOSE-6P  (plastid)

52. 6PFRUCTPHOS-RXN:NIL, EC 2.7.1.11
   FRUCTOSE-6P + ATP => 0.9 H+ + FRUCTOSE-16-DIPHOSPHATE + ADP  (plastid)

53. F16ALDOLASE-RXN:Fructose-bisphosphate aldolase, EC 4.1.2.13
   FRUCTOSE-16-DIPHOSPHATE <=> GAP + DIHYDROXY-ACETONE-PHOSPHATE  (plastid)

54. TRIOSEPISOMERIZATION-RXN:Triosephosphate isomerase, EC 5.3.1.1
   GAP <=> DIHYDROXY-ACETONE-PHOSPHATE  (plastid)

55. GAPOXNPHOSPHN-RXN:Glyceraldehyde 3-phosphate dehydrogenase (phosphorylating), EC 1.2.1.12
   GAP + Pi + NAD <=> H+ + NADH + DPG  (plastid)

56. PHOSGLYPHOS-RXN:Phosphoglycerate kinase, EC 2.7.2.3
   0.1 H+ + G3P + ATP <=> DPG + ADP  (plastid)

57. F16BDEPHOS-RXN:Fructose-bisphosphatase, EC 3.1.3.11
   FRUCTOSE-16-DIPHOSPHATE + H2O => FRUCTOSE-6P + Pi  (plastid)

Subsystem: glycolysisI